One subsystem of SRR9220211.asm1 (Gibbons-Lab/2021_microbiome_course_data), a genome-scale metabolic model of an organism or community that the file does not name: 3 reactions and 2 genes.
The model file names no subsystems; reactions are grouped by the subsystem or pathway that their identifiers have in BiGG, VMH, KEGG or MetaCyc, so a group may be only a fragment of its pathway.

reaction | equation | compartment | EC | gene rule | PMID
Myo Inositol 1 phosphate synthase | D-Glucose 6-phosphate => 1D-myo-Inositol 1-phosphate | cytosol | 5.5.1.4 | k141_12_9 | -
1D-myo-inositol-3-phosphate lyase (isomerizing) | D-Glucose 6-phosphate <=> 1D-myo-Inositol 3-phosphate | cytosol | 5.5.1.4 | - | -
1D-myo-Inositol 3-phosphate phosphohydrolase | H2O + 1D-myo-Inositol 3-phosphate => Myo-Inositol + Phosphate | cytosol | 3.1.3.25 | k141_856_25 | -

Subsystem: Inositol phosphate metabolism